290052.5 (emmamglass/ProbioticsAndWomensHealth): genome-scale metabolic model of Acetivibrio ethanolgignens
File 290052.5.sbml in the GitHub repository emmamglass/ProbioticsAndWomensHealth.

The model has 1012 reactions, 1064 metabolites and 882 genes. Metabolites by compartment: cytosol 1015, extracellular 49.
The model file names no subsystems; reactions are grouped by the subsystem or pathway that their identifiers have in BiGG, VMH, KEGG or MetaCyc, so a group may be only a fragment of its pathway.

Subsystems (reactions, genes):
- Reactions with no subsystem: 101, 170
- Purine metabolism: 71, 110
- Pyrimidine metabolism: 67, 60
- Exchange and demand reactions: 50, 0
- Transport: 42, 0
- Fatty acid biosynthesis: 37, 13
- Porphyrin and chlorophyll metabolism: 32, 38
- Glycolysis / Gluconeogenesis: 29, 38
- Arginine and proline metabolism: 25, 27
- Cysteine and methionine metabolism: 23, 34
- Amino sugar and nucleotide sugar metabolism: 21, 29
- Galactose metabolism: 20, 20
- Phenylalanine, tyrosine and tryptophan biosynthesis: 18, 19
- Glycine, serine and threonine metabolism: 18, 20
- Starch and sucrose metabolism: 17, 27
- Valine, leucine and isoleucine biosynthesis: 17, 11
- Ubiquinone and other terpenoid-quinone biosynthesis: 16, 13
- Alanine, aspartate and glutamate metabolism: 15, 22
- Pentose phosphate pathway: 15, 23
- One carbon pool by folate: 14, 13
- Pantothenate and CoA biosynthesis: 13, 13
- Nicotinate and nicotinamide metabolism: 13, 17
- Glycerophospholipid metabolism: 13, 15
- Folate biosynthesis: 13, 11
- Methane metabolism: 12, 15
- Phenylalanine metabolism: 12, 15
- Lysine biosynthesis: 12, 20
- Terpenoid backbone biosynthesis: 12, 13
- Histidine metabolism: 11, 12
- Fructose and mannose metabolism: 11, 22
- Vitamin B6 metabolism: 11, 6
- Valine, leucine and isoleucine degradation: 10, 5
- Pyruvate metabolism: 9, 15
- Drug metabolism - other enzymes: 9, 15
- Selenocompound metabolism: 8, 21
- Peptidoglycan biosynthesis: 8, 9
- Glyoxylate and dicarboxylate metabolism: 8, 13
- Chloroalkane and chloroalkene degradation: 8, 7
- Propanoate metabolism: 7, 9
- Glycerolipid metabolism: 7, 10
- Nitrogen metabolism: 6, 15
- Streptomycin biosynthesis: 6, 9
- Thiamine metabolism: 6, 10
- Glucosinolate biosynthesis: 6, 1
- Citrate cycle (TCA cycle): 6, 11
- Glutathione metabolism: 5, 4
- Chlorocyclohexane and chlorobenzene degradation: 5, 4
- Sphingolipid metabolism: 5, 8
- Sulfur metabolism: 5, 9
- Phenylpropanoid biosynthesis: 4, 3
- Aminobenzoate degradation: 4, 6
- Riboflavin metabolism: 4, 8
- D-Glutamine and D-glutamate metabolism: 4, 4
- Lipopolysaccharide biosynthesis: 4, 4
- Biotin metabolism: 4, 5
- Pentose and glucuronate interconversions: 4, 5
- Monoterpenoid biosynthesis: 4, 1
- Ascorbate and aldarate metabolism: 3, 9
- Limonene and pinene degradation: 3, 4
- Tryptophan metabolism: 3, 3
- Tyrosine metabolism: 3, 2
- Cyanoamino acid metabolism: 3, 1
- D-Alanine metabolism: 2, 4
- Taurine and hypotaurine metabolism: 2, 2
- Caprolactam degradation: 2, 3
- molybdenum cofactor biosynthesis: 2, 7
- Carbon fixation in photosynthetic organisms: 2, 5
- Naphthalene degradation: 2, 2
- Fatty Acid Degradation: 2, 3
- Aminoacyl-tRNA biosynthesis: 2, 4
- Inositol phosphate metabolism: 2, 2
- Butirosin and neomycin biosynthesis: 2, 2
- pyoverdine I biosynthesis: 2, 0
- archaetidylserine and archaetidylethanolamine biosynthesis: 2, 0
- citrate lyase activation: 1, 2
- Styrene degradation: 1, 2
- Biosynthesis of ansamycins: 1, 4
- Biosynthesis of unsaturated fatty acids: 1, 4
- Ether lipid metabolism: 1, 1
- N-Glycan biosynthesis: 1, 2
- S-methyl-5'-thioadenosine degradation III: 1, 2
- glycerol degradation V: 1, 3
- lactose degradation II: 1, 4
- Phosphonate and phosphinate metabolism: 1, 2
- Lysine degradation: 1, 1
- Steroid hormone biosynthesis: 1, 1
- Penicillin and cephalosporin biosynthesis: 1, 2
- trehalose degradation I (low osmolarity): 1, 1
- superpathway of seleno-compound metabolism: 1, 1
- dTDP-3-acetamido-alpha-D-fucose biosynthesis: 1, 1
- Glycosphingolipid biosynthesis - ganglio series: 1, 2
- Polyketide sugar unit biosynthesis: 1, 1
- Benzoate degradation: 1, 1
- Xylene degradation: 1, 1
- Butanoate metabolism: 1, 1
- Metabolism of xenobiotics by cytochrome P450: 1, 1
- beta-Alanine metabolism: 1, 1
- beta-alanine biosynthesis II: 1, 1
- enterobacterial common antigen biosynthesis: 1, 0
- Bisphenol degradation: 1, 0
- 4-aminophenol degradation: 1, 0
- L-lysine biosynthesis I: 1, 0
- nitrate reduction I (denitrification): 1, 0
- oleoresin monoterpene volatiles biosynthesis: 1, 0
- rubber biosynthesis: 1, 0
- L-methionine biosynthesis IV (archaea): 1, 0
- poly(ribitol phosphate) wall teichoic acid biosynthesis I (B. subtilis): 1, 0
- nitrite-dependent anaerobic methane oxidation: 1, 0
- iron reduction and absorption: 1, 0
- nitrate reduction II (assimilatory): 1, 0

Biomass reaction Biomass Reaction: 0.4 Protein biosynthesis + 0.15 RNA transcription + 0.05 DNA replication + 0.05 Lipid + 0.2 Cell Wall polymer + 0.2 Cofactor Pool + 20 H2O + 20 ATP => Biomass + 20 ADP + 20 Phosphate